Biosynthesis of cofactors - Staphylococcus condimenti
KEGG pathway scv01240
Organism: Staphylococcus condimenti (Prokaryotes > Bacteria > Bacilli > Staphylococcus)
Derived from the reference map by orthology, which does not show that the pathway is active here.
Class: Pathway map

Riboflavin biosynthesis, plants and bacteria, GTP => riboflavin/FMN/FAD (module M00125, complete in this genome):
Step 1: GTP => 2,5-Diamino-6-(5-phospho-D-ribosylamino)pyrimidin-4(3H)-one. GTP + 4 H2O <=> Formate + 2,5-Diamino-6-(5-phospho-D-ribosylamino)pyrimidin-4(3H)-one + 2 Orthophosphate (R00425, EC 3.5.4.25). Catalysed by 3,4-dihydroxy 2-butanone 4-phosphate synthase / GTP cyclohydrolase II: A4G25_00665.
Step 2: 2,5-Diamino-6-(5-phospho-D-ribosylamino)pyrimidin-4(3H)-one => 5-Amino-6-(5'-phosphoribosylamino)uracil. 2,5-Diamino-6-(5-phospho-D-ribosylamino)pyrimidin-4(3H)-one + H2O <=> 5-Amino-6-(5'-phosphoribosylamino)uracil + Ammonia (R03459, EC 3.5.4.26). Catalysed by diaminohydroxyphosphoribosylaminopyrimidine deaminase / 5-amino-6-(5-phosphoribosylamino)uracil reductase: A4G25_00655.
Step 3: 5-Amino-6-(5'-phosphoribosylamino)uracil => 5-Amino-6-(5'-phospho-D-ribitylamino)uracil. 5-Amino-6-(5'-phospho-D-ribitylamino)uracil + NADP+ <=> 5-Amino-6-(5'-phosphoribosylamino)uracil + NADPH + H+ (R03458, EC 1.1.1.193). Catalysed by diaminohydroxyphosphoribosylaminopyrimidine deaminase / 5-amino-6-(5-phosphoribosylamino)uracil reductase: A4G25_00655.
Step 4: 5-Amino-6-(5'-phospho-D-ribitylamino)uracil => 5-Amino-6-(1-D-ribitylamino)uracil. 5-Amino-6-(5'-phospho-D-ribitylamino)uracil + H2O <=> 5-Amino-6-(1-D-ribitylamino)uracil + Orthophosphate (R07280, EC 3.1.3.104). Catalysed by 5-amino-6-(5-phospho-D-ribitylamino)uracil phosphatase: A4G25_05025.
Step 5: New starting compound: D-Ribulose 5-phosphate => L-3,4-Dihydroxybutan-2-one 4-phosphate. D-Ribulose 5-phosphate <=> L-3,4-Dihydroxybutan-2-one 4-phosphate + Formate (R07281, EC 4.1.99.12). Catalysed by 3,4-dihydroxy 2-butanone 4-phosphate synthase / GTP cyclohydrolase II: A4G25_00665.
Step 6: 5-Amino-6-(1-D-ribitylamino)uracil + L-3,4-Dihydroxybutan-2-one 4-phosphate => 6,7-Dimethyl-8-(D-ribityl)lumazine. 5-Amino-6-(1-D-ribitylamino)uracil + L-3,4-Dihydroxybutan-2-one 4-phosphate <=> 6,7-Dimethyl-8-(D-ribityl)lumazine + 2 H2O + Orthophosphate (R04457, EC 2.5.1.78). Catalysed by 6,7-dimethyl-8-ribityllumazine synthase: A4G25_00670.
Step 7: 6,7-Dimethyl-8-(D-ribityl)lumazine => Riboflavin. 2 6,7-Dimethyl-8-(D-ribityl)lumazine <=> Riboflavin + 5-Amino-6-(1-D-ribitylamino)uracil (R00066, EC 2.5.1.9). Catalysed by riboflavin synthase: A4G25_00660.
Step 8: Riboflavin => FMN. ATP + Riboflavin <=> ADP + FMN (R00549, EC 2.7.1.26). Catalysed by riboflavin kinase / FMN adenylyltransferase: A4G25_02875.
Step 9: FMN => FAD. ATP + FMN <=> Diphosphate + FAD (R00161, EC 2.7.7.2). Catalysed by riboflavin kinase / FMN adenylyltransferase: A4G25_02875.

Menaquinone biosynthesis, chorismate (+ polyprenyl-PP) => menaquinol (module M00116, complete in this genome):
Step 1: Chorismate <=> Isochorismate (R01717, EC 5.4.4.2). Catalysed by menaquinone-specific isochorismate synthase: A4G25_04675.
Step 2: Isochorismate => 2-Succinyl-5-enolpyruvyl-6-hydroxy-3-cyclohexene-1-carboxylate. Isochorismate + 2-Oxoglutarate <=> 2-Succinyl-5-enolpyruvyl-6-hydroxy-3-cyclohexene-1-carboxylate + CO2 (R08165, EC 2.2.1.9). Catalysed by 2-succinyl-5-enolpyruvyl-6-hydroxy-3-cyclohexene-1-carboxylate synthase: A4G25_04670.
Step 3: 2-Succinyl-5-enolpyruvyl-6-hydroxy-3-cyclohexene-1-carboxylate => (1R,6R)-6-Hydroxy-2-succinylcyclohexa-2,4-diene-1-carboxylate. 2-Succinyl-5-enolpyruvyl-6-hydroxy-3-cyclohexene-1-carboxylate <=> (1R,6R)-6-Hydroxy-2-succinylcyclohexa-2,4-diene-1-carboxylate + Pyruvate (R08166, EC 4.2.99.20). Catalysed by 2-succinyl-6-hydroxy-2,4-cyclohexadiene-1-carboxylate synthase: A4G25_04665.
Step 4: (1R,6R)-6-Hydroxy-2-succinylcyclohexa-2,4-diene-1-carboxylate => 2-Succinylbenzoate. 2-Succinylbenzoate + H2O <=> (1R,6R)-6-Hydroxy-2-succinylcyclohexa-2,4-diene-1-carboxylate (R04031, EC 4.2.1.113). Catalysed by o-succinylbenzoate synthase: A4G25_00560.
Step 5: 2-Succinylbenzoate => 2-Succinylbenzoyl-CoA. ATP + 2-Succinylbenzoate + CoA <=> AMP + Diphosphate + 2-Succinylbenzoyl-CoA (R04030, EC 6.2.1.26). Catalysed by o-succinylbenzoate---CoA ligase: A4G25_00555.
Step 6: 2-Succinylbenzoyl-CoA => 1,4-Dihydroxy-2-naphthoyl-CoA. 2-Succinylbenzoyl-CoA <=> 1,4-Dihydroxy-2-naphthoyl-CoA + H2O (R07263, EC 4.1.3.36). Catalysed by naphthoate synthase: A4G25_04660.
Step 7: 1,4-Dihydroxy-2-naphthoyl-CoA => 1,4-Dihydroxy-2-naphthoate. 1,4-Dihydroxy-2-naphthoyl-CoA + H2O <=> 1,4-Dihydroxy-2-naphthoate + CoA (R07262, EC 3.1.2.28). Catalysed by 1,4-dihydroxy-2-naphthoyl-CoA hydrolase: A4G25_05185.
Step 8: 1,4-Dihydroxy-2-naphthoate + all-trans-Polyprenyl diphosphate => Demethylmenaquinol. all-trans-Polyprenyl diphosphate + 1,4-Dihydroxy-2-naphthoate <=> Demethylmenaquinol + Diphosphate + CO2 (R10757, EC 2.5.1.74). Catalysed by 1,4-dihydroxy-2-naphthoate polyprenyltransferase: A4G25_04680.
Step 9: Demethylmenaquinol => Menaquinol. Demethylmenaquinol + S-Adenosyl-L-methionine <=> Menaquinol + S-Adenosyl-L-homocysteine (R09736, EC 2.1.1.163). Catalysed by demethylmenaquinone methyltransferase / 2-methoxy-6-polyprenyl-1,4-benzoquinol methylase: A4G25_01955.

Heme biosynthesis, bacteria, glutamyl-tRNA => coproporphyrin III => heme (module M00926, complete in this genome):
Step 1: L-Glutamyl-tRNA(Glu) => (S)-4-Amino-5-oxopentanoate. L-Glutamyl-tRNA(Glu) + NADPH + H+ <=> (S)-4-Amino-5-oxopentanoate + tRNA(Glu) + NADP+ (R04109, EC 1.2.1.70). Catalysed by glutamyl-tRNA reductase: A4G25_01105.
Step 2: (S)-4-Amino-5-oxopentanoate => 5-Aminolevulinate. 5-Aminolevulinate <=> (S)-4-Amino-5-oxopentanoate (R02272, EC 5.4.3.8). Catalysed by glutamate-1-semialdehyde 2,1-aminomutase: A4G25_00165, A4G25_01130.
Step 3: 5-Aminolevulinate => Porphobilinogen. 2 5-Aminolevulinate <=> Porphobilinogen + 2 H2O (R00036, EC 4.2.1.24). Catalysed by porphobilinogen synthase: A4G25_01125.
Step 4: Porphobilinogen => Hydroxymethylbilane. 4 Porphobilinogen + H2O <=> Hydroxymethylbilane + 4 Ammonia (R00084, EC 2.5.1.61). Catalysed by hydroxymethylbilane synthase: A4G25_01115.
Step 5: Hydroxymethylbilane => Uroporphyrinogen III. Hydroxymethylbilane <=> Uroporphyrinogen III + H2O (R03165, EC 4.2.1.75). Catalysed by uroporphyrinogen-III synthase: A4G25_01120.
Step 6: Uroporphyrinogen III => Coproporphyrinogen III. Uroporphyrinogen III <=> Coproporphyrinogen III + 4 CO2 (R03197, EC 4.1.1.37). Catalysed by uroporphyrinogen decarboxylase: A4G25_00445.
Step 7: Coproporphyrinogen III => Coproporphyrin III. Coproporphyrinogen III + 3 Oxygen <=> Coproporphyrin III + 3 Hydrogen peroxide (R04178, EC 1.3.3.15). Catalysed by protoporphyrinogen/coproporphyrinogen III oxidase: A4G25_00455.
Step 8: Coproporphyrin III => Fe-coproporphyrin III. Fe-coproporphyrin III + 2 H+ <=> Coproporphyrin III + Fe2+ (R11329, EC 4.99.1.9). Catalysed by protoporphyrin/coproporphyrin ferrochelatase: A4G25_00450.
Step 9: Fe-coproporphyrin III => Heme. Fe-coproporphyrin III + 2 Hydrogen peroxide <=> Heme + 2 CO2 + 4 H2O (R11522, EC 1.3.98.5). Catalysed by hydrogen peroxide-dependent heme synthase: A4G25_06475.

Pyrimidine ribonucleotide biosynthesis, UMP => UDP/UTP,CDP/CTP (module M00052, complete in this genome):
Step 1: UMP <=> UDP. ATP + UMP <=> ADP + UDP (R00158, EC 2.7.4.22). Catalysed by uridylate kinase: pyrH (A4G25_02965).
Step 2: UDP <=> UTP. ATP + UDP <=> ADP + UTP (R00156, EC 2.7.4.6). Catalysed by nucleoside-diphosphate kinase: A4G25_01965.
Step 3: UTP => CTP. ATP + UTP + Ammonia <=> ADP + Orthophosphate + CTP (R00571, EC 6.3.4.2). Catalysed by CTP synthase: A4G25_12015. Alternatively: ATP + UTP + L-Glutamine + H2O <=> ADP + Orthophosphate + CTP + L-Glutamate (R00573, EC 6.3.4.2). Catalysed by CTP synthase: A4G25_12015.
Step 4: CTP <=> CDP. ATP + CDP <=> ADP + CTP (R00570, EC 2.7.4.6). Catalysed by nucleoside-diphosphate kinase: A4G25_01965.

NAD biosynthesis, aspartate => quinolinate => NAD (module M00115, complete in this genome):
Step 1: L-Aspartate => Iminoaspartate. L-Aspartate + Oxygen <=> Iminoaspartate + Hydrogen peroxide (R00481, EC 1.4.3.16). Catalysed by L-aspartate oxidase: A4G25_00475.
Step 2: Iminoaspartate => Quinolinate. Quinolinate + 2 H2O + Orthophosphate <=> Iminoaspartate + Glycerone phosphate (R04292, EC 2.5.1.72). Catalysed by quinolinate synthase: A4G25_00465.
Step 3: Quinolinate => Nicotinate D-ribonucleotide. Nicotinate D-ribonucleotide + Diphosphate + CO2 <=> Quinolinate + 5-Phospho-alpha-D-ribose 1-diphosphate (R03348, EC 2.4.2.19). Catalysed by nicotinate-nucleotide pyrophosphorylase (carboxylating): A4G25_00470.
Step 4: Nicotinate D-ribonucleotide => Deamino-NAD+. ATP + Nicotinate D-ribonucleotide <=> Diphosphate + Deamino-NAD+ (R03005, EC 2.7.7.18). Catalysed by nicotinate-nucleotide adenylyltransferase: A4G25_01390.
Step 5: Deamino-NAD+ => NAD+. ATP + Deamino-NAD+ + Ammonia <=> AMP + Diphosphate + NAD+ (R00189, EC 6.3.1.5). Catalysed by NAD+ synthase: A4G25_12640.

Pantothenate biosynthesis, valine/L-aspartate => pantothenate (module M00119, complete in this genome):
Step 1: L-Valine <=> 3-Methyl-2-oxobutanoic acid. L-Valine + 2-Oxoglutarate <=> 3-Methyl-2-oxobutanoic acid + L-Glutamate (R01214, EC 2.6.1.42). Catalysed by branched-chain amino acid aminotransferase: A4G25_06605.
Step 2: 3-Methyl-2-oxobutanoic acid => 2-Dehydropantoate. 5,10-Methylenetetrahydrofolate + 3-Methyl-2-oxobutanoic acid + H2O <=> Tetrahydrofolate + 2-Dehydropantoate (R01226, EC 2.1.2.11). Catalysed by 3-methyl-2-oxobutanoate hydroxymethyltransferase: A4G25_09855.
Step 3: 2-Dehydropantoate => (R)-Pantoate. (R)-Pantoate + NADP+ <=> 2-Dehydropantoate + NADPH + H+ (R02472, EC 1.1.1.169). Catalysed by 2-dehydropantoate 2-reductase: A4G25_08375, A4G25_09695, A4G25_09860.
Step 4: New starting compound: L-Aspartate => beta-Alanine. L-Aspartate <=> beta-Alanine + CO2 (R00489, EC 4.1.1.11). Catalysed by aspartate 1-decarboxylase: A4G25_09845.
Step 5: (R)-Pantoate + beta-Alanine => Pantothenate. ATP + (R)-Pantoate + beta-Alanine <=> AMP + Diphosphate + Pantothenate (R02473, EC 6.3.2.1). Catalysed by pantoate--beta-alanine ligase: A4G25_09850.

Coenzyme A biosynthesis, pantothenate => CoA (module M00120, complete in this genome):
Step 1: Pantothenate => D-4'-Phosphopantothenate. ATP + Pantothenate <=> ADP + D-4'-Phosphopantothenate (R03018, EC 2.7.1.33). Catalysed by type II pantothenate kinase: A4G25_11995.
Step 2: D-4'-Phosphopantothenate => (R)-4'-Phosphopantothenoyl-L-cysteine. CTP + D-4'-Phosphopantothenate + L-Cysteine <=> CMP + Diphosphate + (R)-4'-Phosphopantothenoyl-L-cysteine (R04231, EC 6.3.2.5). Catalysed by phosphopantothenoylcysteine decarboxylase / phosphopantothenate---cysteine ligase: A4G25_03240.
Step 3: (R)-4'-Phosphopantothenoyl-L-cysteine => Pantetheine 4'-phosphate. (R)-4'-Phosphopantothenoyl-L-cysteine <=> Pantetheine 4'-phosphate + CO2 (R03269, EC 4.1.1.36). Catalysed by phosphopantothenoylcysteine decarboxylase / phosphopantothenate---cysteine ligase: A4G25_03240.
Step 4: Pantetheine 4'-phosphate => Dephospho-CoA. ATP + Pantetheine 4'-phosphate <=> Diphosphate + Dephospho-CoA (R03035, EC 2.7.7.3). Catalysed by pantetheine-phosphate adenylyltransferase: coaD (A4G25_03965).
Step 5: Dephospho-CoA => CoA. ATP + Dephospho-CoA <=> ADP + CoA (R00130, EC 2.7.1.24). Catalysed by dephospho-CoA kinase: A4G25_01030.

Molybdenum cofactor biosynthesis, GTP => molybdenum cofactor (module M00880, complete in this genome):
Step 1: GTP => (8S)-3',8-Cyclo-7,8-dihydroguanosine 5'-triphosphate. GTP + S-Adenosyl-L-methionine + Reduced acceptor <=> (8S)-3',8-Cyclo-7,8-dihydroguanosine 5'-triphosphate + 5'-Deoxyadenosine + L-Methionine + Acceptor (R09394, EC 4.1.99.22). Catalysed by GTP 3',8-cyclase: A4G25_11340.
Step 2: (8S)-3',8-Cyclo-7,8-dihydroguanosine 5'-triphosphate => Precursor Z. (8S)-3',8-Cyclo-7,8-dihydroguanosine 5'-triphosphate + H2O <=> Precursor Z + Diphosphate (R11372, EC 4.6.1.17). Catalysed by cyclic pyranopterin monophosphate synthase: A4G25_11310.
Step 3: Precursor Z => Molybdopterin. Precursor Z + 2 Thiocarboxy-[sulfur-carrier protein] <=> Molybdopterin + 2 Sulfur-carrier protein (R09395, EC 2.8.1.12). Catalysed by molybdopterin synthase catalytic subunit: A4G25_11325.
Step 4: Molybdopterin => Adenylated molybdopterin. ATP + Molybdopterin <=> Diphosphate + Adenylated molybdopterin (R09726, EC 2.7.7.75). Catalysed by molybdopterin adenylyltransferase: A4G25_11305.
Step 5: Adenylated molybdopterin => Molybdoenzyme molybdenum cofactor. Adenylated molybdopterin + Molybdate <=> Molybdoenzyme molybdenum cofactor + AMP + H2O (R09735, EC 2.10.1.1). Catalysed by molybdopterin molybdotransferase: A4G25_11315.

Adenine ribonucleotide biosynthesis, IMP => ADP,ATP (module M00049, complete in this genome):
Step 1: IMP => N6-(1,2-Dicarboxyethyl)-AMP. GTP + IMP + L-Aspartate <=> GDP + Orthophosphate + N6-(1,2-Dicarboxyethyl)-AMP (R01135, EC 6.3.4.4). Catalysed by adenylosuccinate synthase: A4G25_07900.
Step 2: N6-(1,2-Dicarboxyethyl)-AMP => AMP. N6-(1,2-Dicarboxyethyl)-AMP <=> Fumarate + AMP (R01083, EC 4.3.2.2). Catalysed by adenylosuccinate lyase: A4G25_12650.
Step 3: AMP => ADP. ATP + AMP <=> 2 ADP (R00127, EC 2.7.4.3). Catalysed by adenylate kinase: A4G25_11550.
Step 4: ADP => ATP. ATP + NDP <=> ADP + Nucleoside triphosphate (R00331, EC 2.7.4.6). Catalysed by nucleoside-diphosphate kinase: A4G25_01965.

C1-unit interconversion, prokaryotes (module M00140, complete in this genome):
Step 1: Tetrahydrofolate => 5,10-Methylenetetrahydrofolate. 5,10-Methylenetetrahydrofolate + Glycine + H2O <=> Tetrahydrofolate + L-Serine (R00945, EC 2.1.2.1). Catalysed by glycine hydroxymethyltransferase: A4G25_12085.
Step 2: 5,10-Methylenetetrahydrofolate <=> 5,10-Methenyltetrahydrofolate. 5,10-Methylenetetrahydrofolate + NADP+ <=> 5,10-Methenyltetrahydrofolate + NADPH (R01220, EC 1.5.1.5). Catalysed by methylenetetrahydrofolate dehydrogenase (NADP+) / methenyltetrahydrofolate cyclohydrolase: A4G25_04270.
Step 3: 5,10-Methenyltetrahydrofolate <=> 10-Formyltetrahydrofolate. 5,10-Methenyltetrahydrofolate + H2O <=> 10-Formyltetrahydrofolate + H+ (R01655, EC 3.5.4.9). Catalysed by methylenetetrahydrofolate dehydrogenase (NADP+) / methenyltetrahydrofolate cyclohydrolase: A4G25_04270.
Step 4: 10-Formyltetrahydrofolate => Tetrahydrofolate. Tetrahydrofolate + Formate + ATP <=> ADP + Orthophosphate + 10-Formyltetrahydrofolate (R00943, EC 6.3.4.3). Catalysed by formate--tetrahydrofolate ligase: A4G25_00830.

Lipoic acid biosynthesis, animals and bacteria, octanoyl-ACP => dihydrolipoyl-H => dihydrolipoyl-E2 (module M00883, complete in this genome):
Step 1: Octanoyl-[acp] => [Glycine cleavage system H]-N6-octanoyl-L-lysine. Octanoyl-[acp] + Glycine cleavage system H <=> [Glycine cleavage system H]-N6-octanoyl-L-lysine + Acyl-carrier protein (R12428, EC 2.3.1.181). Catalysed by lipoyl(octanoyl) transferase: A4G25_01690.
Step 2: [Glycine cleavage system H]-N6-octanoyl-L-lysine => Dihydrolipoylprotein. [Glycine cleavage system H]-N6-octanoyl-L-lysine + [Fe-S] cluster scaffold protein carrying a [4Fe-4S]2+ cluster + 2 S-Adenosyl-L-methionine + 2 Reduced [2Fe-2S] ferredoxin + 8 H+ <=> Dihydrolipoylprotein + [Fe-S] cluster scaffold protein + 2 Hydrogen sulfide + 4 Fe2+ + 2 L-Methionine + 2 5'-Deoxyadenosine + 2 Oxidized [2Fe-2S] ferredoxin (R12424, EC 2.8.1.8). Catalysed by lipoyl synthase: A4G25_05300.
Step 3: Dihydrolipoylprotein => Enzyme N6-(dihydrolipoyl)lysine. Dihydrolipoylprotein + Lipoyl-carrier protein E2 <=> Glycine cleavage system H + Enzyme N6-(dihydrolipoyl)lysine (R12432, EC 2.3.1.204). Catalysed by lipoyl-[GcvH]:protein N-lipoyltransferase: A4G25_06465.

Heme biosynthesis, plants and bacteria, glutamate => heme (module M00121, partly present):
Step 1: L-Glutamate => L-Glutamyl-tRNA(Glu). tRNA(Glu) + L-Glutamate + ATP <=> L-Glutamyl-tRNA(Glu) + Diphosphate + AMP (R05578, EC 6.1.1.24). Catalysed by nondiscriminating glutamyl-tRNA synthetase: A4G25_06745.
Step 2: L-Glutamyl-tRNA(Glu) => (S)-4-Amino-5-oxopentanoate. Reaction R04109 (A4G25_01105), as in step 1 of module M00926.
Step 3: (S)-4-Amino-5-oxopentanoate => 5-Aminolevulinate. Reaction R02272 (A4G25_00165, A4G25_01130), as in step 2 of module M00926.
Step 4: 5-Aminolevulinate => Porphobilinogen. Reaction R00036 (A4G25_01125), as in step 3 of module M00926.
Step 5: Porphobilinogen => Hydroxymethylbilane. Reaction R00084 (A4G25_01115), as in step 4 of module M00926.
Step 6: Hydroxymethylbilane => Uroporphyrinogen III. Reaction R03165 (A4G25_01120), as in step 5 of module M00926.
Step 7: Uroporphyrinogen III => Coproporphyrinogen III. Reaction R03197 (A4G25_00445), as in step 6 of module M00926.
Step 8: Coproporphyrinogen III => Protoporphyrinogen IX. Reaction R03220 or R06895. No gene is listed for this step.
Step 9: Protoporphyrinogen IX => Protoporphyrin. Protoporphyrinogen IX + 3 Oxygen <=> Protoporphyrin + 3 Hydrogen peroxide (R03222, EC 1.3.3.4). Catalysed by protoporphyrinogen/coproporphyrinogen III oxidase: A4G25_00455.
Step 10: Protoporphyrin => Heme. Protoporphyrin + Fe2+ <=> Heme + 2 H+ (R00310, EC 4.98.1.1). Catalysed by protoporphyrin/coproporphyrin ferrochelatase: A4G25_00450.

Pimeloyl-ACP biosynthesis, BioC-BioH pathway, malonyl-ACP => pimeloyl-ACP (module M00572, partly present):
Step 1: Malonyl-[acyl-carrier protein] => Malonyl-[acp] methyl ester. Reaction R09543. No gene is listed for this step.
Step 2: Malonyl-[acp] methyl ester => 3-Ketoglutaryl-[acp] methyl ester. Malonyl-[acp] methyl ester + Malonyl-[acyl-carrier protein] <=> 3-Ketoglutaryl-[acp] methyl ester + CO2 + Acyl-carrier protein (R10115, EC 2.3.1.179). Catalysed by 3-oxoacyl-[acyl-carrier-protein] synthase II: A4G25_04995.
Step 3: 3-Ketoglutaryl-[acp] methyl ester => 3-Hydroxyglutaryl-[acp] methyl ester. 3-Ketoglutaryl-[acp] methyl ester + NADPH + H+ <=> 3-Hydroxyglutaryl-[acp] methyl ester + NADP+ (R10116, EC 1.1.1.100). Catalysed by 3-oxoacyl-[acyl-carrier protein] reductase: A4G25_02835, A4G25_03115, A4G25_08100, A4G25_08730, A4G25_08765.
Step 4: 3-Hydroxyglutaryl-[acp] methyl ester => Enoylglutaryl-[acp] methyl ester. 3-Hydroxyglutaryl-[acp] methyl ester <=> Enoylglutaryl-[acp] methyl ester + H2O (R10117, EC 4.2.1.59). Catalysed by 3-hydroxyacyl-[acyl-carrier-protein] dehydratase: A4G25_12160.
Step 5: Enoylglutaryl-[acp] methyl ester => Glutaryl-[acp] methyl ester. Enoylglutaryl-[acp] methyl ester + NADPH + H+ <=> Glutaryl-[acp] methyl ester + NADP+ (R10118, EC 1.3.1.10). Catalysed by enoyl-[acyl-carrier protein] reductase I: A4G25_04870.
Step 6: Glutaryl-[acp] methyl ester => 3-Ketopimeloyl-[acp] methyl ester. Glutaryl-[acp] methyl ester + Malonyl-[acyl-carrier protein] <=> 3-Ketopimeloyl-[acp] methyl ester + CO2 + Acyl-carrier protein (R10119, EC 2.3.1.179). Catalysed by 3-oxoacyl-[acyl-carrier-protein] synthase II: A4G25_04995.
Step 7: 3-Ketopimeloyl-[acp] methyl ester => 3-Hydroxypimeloyl-[acp] methyl ester. 3-Ketopimeloyl-[acp] methyl ester + NADPH + H+ <=> 3-Hydroxypimeloyl-[acp] methyl ester + NADP+ (R10120, EC 1.1.1.100). Catalysed by 3-oxoacyl-[acyl-carrier protein] reductase: A4G25_02835, A4G25_03115, A4G25_08100, A4G25_08730, A4G25_08765.
Step 8: 3-Hydroxypimeloyl-[acp] methyl ester => Enoylpimeloyl-[acp] methyl ester. 3-Hydroxypimeloyl-[acp] methyl ester <=> Enoylpimeloyl-[acp] methyl ester + H2O (R10121, EC 4.2.1.59). Catalysed by 3-hydroxyacyl-[acyl-carrier-protein] dehydratase: A4G25_12160.
Step 9: Enoylpimeloyl-[acp] methyl ester => Pimeloyl-[acyl-carrier protein] methyl ester. Enoylpimeloyl-[acp] methyl ester + NADPH + H+ <=> Pimeloyl-[acyl-carrier protein] methyl ester + NADP+ (R10122, EC 1.3.1.10). Catalysed by enoyl-[acyl-carrier protein] reductase I: A4G25_04870.
Step 10: Pimeloyl-[acyl-carrier protein] methyl ester => Pimeloyl-[acyl-carrier protein]. Reaction R09725. No gene is listed for this step.

Thiamine biosynthesis, prokaryotes, AIR (+ DXP/glycine) => TMP/TPP (module M00895, partly present):
Step 1: Sulfur-carrier protein => Adenylyl-[sulfur-carrier protein]. Sulfur-carrier protein + ATP <=> Adenylyl-[sulfur-carrier protein] + Diphosphate (R07459, EC 2.7.7.73). Catalysed by sulfur carrier protein ThiS adenylyltransferase: A4G25_09815.
Step 2: Adenylyl-[sulfur-carrier protein] => Thiocarboxy-[sulfur-carrier protein]. [Enzyme]-S-sulfanylcysteine + Adenylyl-[sulfur-carrier protein] + Reduced acceptor <=> AMP + Thiocarboxy-[sulfur-carrier protein] + [Enzyme]-cysteine + Acceptor (R07461, EC 2.8.1.4). Catalysed by tRNA uracil 4-sulfurtransferase: A4G25_00905.
Step 3: New starting compound: Glycine => Iminoglycine. Glycine + Oxygen <=> Iminoglycine + Hydrogen peroxide (R07463, EC 1.4.3.19). Catalysed by glycine oxidase: A4G25_09830.
Step 4: 1-Deoxy-D-xylulose 5-phosphate + Iminoglycine + Thiocarboxy-[sulfur-carrier protein] => 2-[(2R,5Z)-2-Carboxy-4-methylthiazol-5(2H)-ylidene]ethyl phosphate. 1-Deoxy-D-xylulose 5-phosphate + Iminoglycine + Thiocarboxy-[sulfur-carrier protein] <=> 2-[(2R,5Z)-2-Carboxy-4-methylthiazol-5(2H)-ylidene]ethyl phosphate + Sulfur-carrier protein + 2 H2O (R10247, EC 2.8.1.10). Catalysed by thiazole synthase: A4G25_09820.
Step 5: 2-[(2R,5Z)-2-Carboxy-4-methylthiazol-5(2H)-ylidene]ethyl phosphate <=> 2-(2-Carboxy-4-methylthiazol-5-yl)ethyl phosphate (R09977, EC 5.3.99.10). Catalysed by thiazole tautomerase (transcriptional regulator TenI): A4G25_09835.
Step 6: New starting compound: Aminoimidazole ribotide => 4-Amino-2-methyl-5-(phosphooxymethyl)pyrimidine. Aminoimidazole ribotide + S-Adenosyl-L-methionine <=> 4-Amino-2-methyl-5-(phosphooxymethyl)pyrimidine + 5'-Deoxyadenosine + L-Methionine + Formate + CO (R03472, EC 4.1.99.17). Catalysed by phosphomethylpyrimidine synthase: A4G25_04950.
Step 7: 4-Amino-2-methyl-5-(phosphooxymethyl)pyrimidine => 4-Amino-5-hydroxymethyl-2-methylpyrimidine diphosphate. ATP + 4-Amino-2-methyl-5-(phosphooxymethyl)pyrimidine <=> ADP + 4-Amino-5-hydroxymethyl-2-methylpyrimidine diphosphate (R04509, EC 2.7.4.7). Catalysed by hydroxymethylpyrimidine/phosphomethylpyrimidine kinase: A4G25_12195.
Step 8: 4-Amino-5-hydroxymethyl-2-methylpyrimidine diphosphate + 2-(2-Carboxy-4-methylthiazol-5-yl)ethyl phosphate => Thiamin monophosphate. 4-Amino-5-hydroxymethyl-2-methylpyrimidine diphosphate + 2-(2-Carboxy-4-methylthiazol-5-yl)ethyl phosphate <=> Thiamin monophosphate + Diphosphate + CO2 (R10712, EC 2.5.1.3). Catalysed by thiamine-phosphate pyrophosphorylase: thiE (A4G25_12205).
Step 9: Thiamin monophosphate => Thiamin diphosphate. Reaction R00617. No gene is listed for this step.

Siroheme biosynthesis, glutamyl-tRNA => siroheme (module M00846, partly present):
Step 1: L-Glutamyl-tRNA(Glu) => (S)-4-Amino-5-oxopentanoate. Reaction R04109 (A4G25_01105), as in step 1 of module M00926.
Step 2: (S)-4-Amino-5-oxopentanoate => 5-Aminolevulinate. Reaction R02272 (A4G25_00165, A4G25_01130), as in step 2 of module M00926.
Step 3: 5-Aminolevulinate => Porphobilinogen. Reaction R00036 (A4G25_01125), as in step 3 of module M00926.
Step 4: Porphobilinogen => Hydroxymethylbilane. Reaction R00084 (A4G25_01115), as in step 4 of module M00926.
Step 5: Hydroxymethylbilane => Uroporphyrinogen III. Reaction R03165 (A4G25_01120), as in step 5 of module M00926.
Step 6: Uroporphyrinogen III => Precorrin 2. 2 S-Adenosyl-L-methionine + Uroporphyrinogen III <=> 2 S-Adenosyl-L-homocysteine + Precorrin 2 (R03194, EC 2.1.1.107). Catalysed by uroporphyrin-III C-methyltransferase: A4G25_07430, A4G25_10665.
Step 7: Precorrin 2 => Sirohydrochlorin. Precorrin 2 + NAD+ <=> Sirohydrochlorin + NADH + H+ (R03947, EC 1.3.1.76). Catalysed by precorrin-2 dehydrogenase: A4G25_10650.
Step 8: Sirohydrochlorin => Siroheme. Reaction R02864. No gene is listed for this step.

Tetrahydrofolate biosynthesis, mediated by ribA and trpF, GTP => THF (module M00840, partly present):
Step 1: GTP => 2,5-Diamino-6-(5-phospho-D-ribosylamino)pyrimidin-4(3H)-one. Reaction R00425 (A4G25_00665), as in step 1 of module M00125.
Step 2: 2,5-Diamino-6-(5-phospho-D-ribosylamino)pyrimidin-4(3H)-one => Dihydroneopterin phosphate. Reaction R11072. No gene is listed for this step.
Step 3: Dihydroneopterin phosphate => 7,8-Dihydroneopterin. Reaction R04621. No gene is listed for this step.
Step 4: 7,8-Dihydroneopterin => 6-(Hydroxymethyl)-7,8-dihydropterin. 7,8-Dihydroneopterin <=> Glycolaldehyde + 6-(Hydroxymethyl)-7,8-dihydropterin (R03504, EC 4.1.2.25). Catalysed by 7,8-dihydroneopterin aldolase/epimerase/oxygenase: A4G25_06915.
Step 5: 6-(Hydroxymethyl)-7,8-dihydropterin => 6-Hydroxymethyl-7,8-dihydropterin diphosphate. ATP + 6-(Hydroxymethyl)-7,8-dihydropterin <=> AMP + 6-Hydroxymethyl-7,8-dihydropterin diphosphate (R03503, EC 2.7.6.3). Catalysed by 2-amino-4-hydroxy-6-hydroxymethyldihydropteridine diphosphokinase: A4G25_06910.
Step 6: From the product of step 4: 6-(Hydroxymethyl)-7,8-dihydropterin => Dihydropteroate. 6-(Hydroxymethyl)-7,8-dihydropterin + 4-Aminobenzoate <=> Dihydropteroate + H2O (R03066, EC 2.5.1.15). Catalysed by dihydropteroate synthase: A4G25_06920.
Step 7: From the product of step 5: 6-Hydroxymethyl-7,8-dihydropterin diphosphate => Dihydropteroate. 6-Hydroxymethyl-7,8-dihydropterin diphosphate + 4-Aminobenzoate <=> Diphosphate + Dihydropteroate (R03067, EC 2.5.1.15). Catalysed by dihydropteroate synthase: A4G25_06920.
Step 8: Dihydropteroate => Dihydrofolate. ATP + Dihydropteroate + L-Glutamate <=> ADP + Orthophosphate + Dihydrofolate (R02237, EC 6.3.2.12, 6.3.2.17). Catalysed by dihydrofolate synthase / folylpolyglutamate synthase: A4G25_01155.
Step 9: Dihydrofolate <=> Tetrahydrofolate. Tetrahydrofolate + NAD+ <=> Dihydrofolate + NADH + H+ (R00936, EC 1.5.1.3). Catalysed by dihydrofolate reductase: A4G25_02125. Alternatively: Tetrahydrofolate + NADP+ <=> Dihydrofolate + NADPH + H+ (R00939, EC 1.5.1.3). Catalysed by dihydrofolate reductase: A4G25_02125.

De novo pyrimidine biosynthesis, glutamine (+ PRPP) => UMP (module M00051, partly present):
Step 1: L-Glutamine => Carbamoyl phosphate. 2 ATP + L-Glutamine + HCO3- + H2O <=> 2 ADP + Orthophosphate + L-Glutamate + Carbamoyl phosphate (R00575, EC 6.3.5.5). Catalysed by carbamoyl-phosphate synthase large subunit: A4G25_03300; carbamoyl-phosphate synthase small subunit: A4G25_03305.
Step 2: Carbamoyl phosphate => N-Carbamoyl-L-aspartate. Carbamoyl phosphate + L-Aspartate <=> Orthophosphate + N-Carbamoyl-L-aspartate (R01397, EC 2.1.3.2). Catalysed by aspartate carbamoyltransferase catalytic subunit: A4G25_03315.
Step 3: N-Carbamoyl-L-aspartate => (S)-Dihydroorotate. (S)-Dihydroorotate + H2O <=> N-Carbamoyl-L-aspartate (R01993, EC 3.5.2.3). Catalysed by dihydroorotase: A4G25_03310.
Step 4: (S)-Dihydroorotate => Orotate. (S)-Dihydroorotate + NAD+ <=> Orotate + H+ + NADH (R01869, EC 1.3.1.14). Catalysed by dihydroorotate dehydrogenase electron transfer subunit: A4G25_03295; dihydroorotate dehydrogenase (NAD+) catalytic subunit: A4G25_03290.
Step 5: Orotate + 5-Phospho-alpha-D-ribose 1-diphosphate => Orotidine 5'-phosphate. Orotidine 5'-phosphate + Diphosphate <=> Orotate + 5-Phospho-alpha-D-ribose 1-diphosphate (R01870, EC 2.4.2.10). Catalysed by orotate phosphoribosyltransferase: A4G25_03280.
Step 6: Orotidine 5'-phosphate => UMP. Orotidine 5'-phosphate <=> UMP + CO2 (R00965, EC 4.1.1.23). Catalysed by orotidine-5'-phosphate decarboxylase: A4G25_03285.

Biotin biosynthesis, pimeloyl-ACP/CoA => biotin (module M00123, partly present):
Step 1: Pimeloyl-[acyl-carrier protein] => 8-Amino-7-oxononanoate. Reaction R10124. No gene is listed for this step.
Step 2: New starting compound: Pimeloyl-CoA => 8-Amino-7-oxononanoate. Reaction R03210. No gene is listed for this step.
Step 3: 8-Amino-7-oxononanoate => 7,8-Diaminononanoate. S-Adenosyl-L-methionine + 8-Amino-7-oxononanoate <=> S-Adenosyl-4-methylthio-2-oxobutanoate + 7,8-Diaminononanoate (R03231, EC 2.6.1.62). Catalysed by adenosylmethionine---8-amino-7-oxononanoate aminotransferase: A4G25_09065.
Step 4: 7,8-Diaminononanoate => Dethiobiotin. ATP + 7,8-Diaminononanoate + CO2 <=> ADP + Orthophosphate + Dethiobiotin (R03182, EC 6.3.3.3). Catalysed by dethiobiotin synthetase: A4G25_09060.
Step 5: Dethiobiotin => Biotin. Dethiobiotin + Sulfur donor + 2 S-Adenosyl-L-methionine + 2 e- + 2 H+ <=> Biotin + 2 L-Methionine + 2 5'-Deoxyadenosine (R01078, EC 2.8.1.6). Catalysed by biotin synthase: A4G25_10115.

Further reactions:
2-Methoxy-6-all-trans-polyprenyl-1,4-benzoquinol => 5-Methoxy-2-methyl-3-(all-trans-polyprenyl)benzene-1,4-diol. S-Adenosyl-L-methionine + 2-Methoxy-6-all-trans-polyprenyl-1,4-benzoquinol <=> S-Adenosyl-L-homocysteine + 5-Methoxy-2-methyl-3-(all-trans-polyprenyl)benzene-1,4-diol (R09737, EC 2.1.1.201). Catalysed by demethylmenaquinone methyltransferase / 2-methoxy-6-polyprenyl-1,4-benzoquinol methylase: A4G25_01955.
D-Fructose 6-phosphate => D-Mannose 6-phosphate. D-Mannose 6-phosphate <=> D-Fructose 6-phosphate (R00772, EC 5.3.1.8). Catalysed by mannose-6-phosphate isomerase: A4G25_07990, A4G25_11925.
D-Glucose 1-phosphate => UDP-glucose. UTP + D-Glucose 1-phosphate <=> Diphosphate + UDP-glucose (R00289, EC 2.7.7.9). Catalysed by UTP--glucose-1-phosphate uridylyltransferase: A4G25_09655, A4G25_10005.
Thiamine => Thiamin diphosphate. ATP + Thiamine <=> AMP + Thiamin diphosphate (R00619, EC 2.7.6.2). Catalysed by thiamine pyrophosphokinase: A4G25_03170.
3-Aminopropanal => beta-Alanine. 3-Aminopropanal + NAD+ + H2O <=> beta-Alanine + NADH + H+ (R00904, EC 1.2.1.3). Catalysed by aldehyde dehydrogenase (NAD+): A4G25_09700, A4G25_09705, A4G25_12040.
8-Amino-7-(carboxyamino)nonanoate => Dethiobiotin. 8-Amino-7-(carboxyamino)nonanoate + ATP <=> Dethiobiotin + ADP + Orthophosphate (R12934, EC 6.3.3.3). Catalysed by dethiobiotin synthetase: A4G25_09060.
[Lipoyl-carrier protein E2]-N6-octanoyl-L-lysine => Enzyme N6-(dihydrolipoyl)lysine. [Lipoyl-carrier protein E2]-N6-octanoyl-L-lysine + [Fe-S] cluster scaffold protein carrying a [4Fe-4S]2+ cluster + 2 S-Adenosyl-L-methionine + 2 Reduced [2Fe-2S] ferredoxin + 8 H+ <=> Enzyme N6-(dihydrolipoyl)lysine + [Fe-S] cluster scaffold protein + 2 Hydrogen sulfide + 4 Fe2+ + 2 L-Methionine + 2 5'-Deoxyadenosine + 2 Oxidized [2Fe-2S] ferredoxin (R12423, EC 2.8.1.8). Catalysed by lipoyl synthase: A4G25_05300.
D-Ribose 5-phosphate + D-Glyceraldehyde 3-phosphate + L-Glutamine => Pyridoxal phosphate. D-Ribose 5-phosphate + D-Glyceraldehyde 3-phosphate + L-Glutamine <=> Pyridoxal phosphate + L-Glutamate + 3 H2O + Orthophosphate (R10089, EC 4.3.3.6). Catalysed by pyridoxal 5'-phosphate synthase pdxS subunit: A4G25_06800; pyridoxal 5'-phosphate synthase pdxT subunit: A4G25_06795.
Chorismate => 4-Amino-4-deoxychorismate. Chorismate + L-Glutamine <=> 4-Amino-4-deoxychorismate + L-Glutamate (R01716, EC 2.6.1.85). Catalysed by para-aminobenzoate synthetase component II: A4G25_05875; para-aminobenzoate synthetase component I: A4G25_05870.
4-Amino-4-deoxychorismate => 4-Aminobenzoate. 4-Amino-4-deoxychorismate <=> 4-Aminobenzoate + Pyruvate (R05553, EC 4.1.3.38). Catalysed by 4-amino-4-deoxychorismate lyase: A4G25_05865.
Heme => Heme O. Heme + H2O + trans,trans-Farnesyl diphosphate <=> Heme O + Diphosphate (R07411, EC 2.5.1.141). Catalysed by heme o synthase: A4G25_04005.
Heme O => Heme A. Heme O + H2O + 2 Acceptor <=> Heme A + 2 Reduced acceptor (R07412, EC 1.17.99.9). Catalysed by heme a synthase: A4G25_04010.
GTP => 7,8-Dihydroneopterin 3'-triphosphate. GTP + H2O <=> 7,8-Dihydroneopterin 3'-triphosphate + Formate (R00424, EC 3.5.4.16). Catalysed by GTP cyclohydrolase IB: A4G25_06530.
7,8-Dihydroneopterin 3'-triphosphate => 6-Pyruvoyltetrahydropterin. 7,8-Dihydroneopterin 3'-triphosphate <=> 6-Pyruvoyltetrahydropterin + Triphosphate (R04286, EC 4.2.3.12). Catalysed by 6-pyruvoyltetrahydropterin/6-carboxytetrahydropterin synthase: A4G25_05885.
4-Methyl-5-(2-phosphooxyethyl)thiazole + 4-Amino-5-hydroxymethyl-2-methylpyrimidine diphosphate => Thiamin monophosphate. 4-Amino-5-hydroxymethyl-2-methylpyrimidine diphosphate + 4-Methyl-5-(2-phosphooxyethyl)thiazole <=> Diphosphate + Thiamin monophosphate (R03223, EC 2.5.1.3). Catalysed by thiamine-phosphate pyrophosphorylase: thiE.
NAD+ => NADP+. ATP + NAD+ <=> ADP + NADP+ (R00104, EC 2.7.1.23). Catalysed by NAD+ kinase: ppnK (A4G25_04890).
Dihydrofolate <=> Folate. Dihydrofolate + NAD+ <=> Folate + NADH + H+ (R02235, EC 1.5.1.3). Catalysed by dihydrofolate reductase: A4G25_02125.
Folate => Tetrahydrofolate. Tetrahydrofolate + 2 NAD+ <=> Folate + 2 NADH + 2 H+ (R00937, EC 1.5.1.3). Catalysed by dihydrofolate reductase: A4G25_02125.
Tetrahydrofolate <=> THF-L-glutamate. ATP + Tetrahydrofolate + L-Glutamate <=> ADP + Orthophosphate + THF-L-glutamate (R00942, EC 6.3.2.17). Catalysed by dihydrofolate synthase / folylpolyglutamate synthase: A4G25_01155.
Folate => Tetrahydrofolate. Tetrahydrofolate + 2 NADP+ <=> Folate + 2 NADPH + 2 H+ (R00940, EC 1.5.1.3). Catalysed by dihydrofolate reductase: A4G25_02125.
Dihydrofolate <=> Folate. Dihydrofolate + NADP+ <=> Folate + NADPH + H+ (R02236, EC 1.5.1.3). Catalysed by dihydrofolate reductase: A4G25_02125.
Thiamine => 5-(2-Hydroxyethyl)-4-methylthiazole + 4-Amino-5-hydroxymethyl-2-methylpyrimidine. Thiamine + H2O <=> 4-Amino-5-hydroxymethyl-2-methylpyrimidine + 5-(2-Hydroxyethyl)-4-methylthiazole + H+ (R02133, EC 3.5.99.2). Catalysed by thiaminase (transcriptional activator TenA): A4G25_09045, A4G25_12190.
4-Amino-5-hydroxymethyl-2-methylpyrimidine => 4-Amino-2-methyl-5-(phosphooxymethyl)pyrimidine. ATP + 4-Amino-5-hydroxymethyl-2-methylpyrimidine <=> ADP + 4-Amino-2-methyl-5-(phosphooxymethyl)pyrimidine (R03471, EC 2.7.1.49). Catalysed by hydroxymethylpyrimidine/phosphomethylpyrimidine kinase: A4G25_12195.
5-(2-Hydroxyethyl)-4-methylthiazole => 4-Methyl-5-(2-phosphooxyethyl)thiazole. ATP + 5-(2-Hydroxyethyl)-4-methylthiazole <=> ADP + 4-Methyl-5-(2-phosphooxyethyl)thiazole (R04448, EC 2.7.1.50). Catalysed by hydroxyethylthiazole kinase: A4G25_12200.
Enzyme N6-(dihydrolipoyl)lysine <=> Enzyme N6-(lipoyl)lysine. Enzyme N6-(dihydrolipoyl)lysine + NAD+ <=> Enzyme N6-(lipoyl)lysine + NADH + H+ (R07618, EC 1.8.1.4). Catalysed by dihydrolipoyl dehydrogenase: A4G25_01770, A4G25_04105.
Pyridoxal <=> Pyridoxal phosphate. ATP + Pyridoxal <=> ADP + Pyridoxal phosphate (R00174, EC 2.7.1.35). Catalysed by pyridoxine kinase: A4G25_06520.
L-Methionine => S-Adenosyl-L-methionine. Orthophosphate + Diphosphate + S-Adenosyl-L-methionine <=> ATP + L-Methionine + H2O (R00177, EC 2.5.1.6). Catalysed by S-adenosylmethionine synthetase: A4G25_00585.
Nicotinate => Nicotinate D-ribonucleotide. Nicotinate D-ribonucleotide + Diphosphate + ADP + Orthophosphate <=> Nicotinate + 5-Phospho-alpha-D-ribose 1-diphosphate + ATP + H2O + H+ (R01724, EC 6.3.4.21). Catalysed by nicotinate phosphoribosyltransferase: A4G25_12635.
Pyridoxine <=> Pyridoxine phosphate. ATP + Pyridoxine <=> ADP + Pyridoxine phosphate (R01909, EC 2.7.1.35). Catalysed by pyridoxine kinase: A4G25_06520.
L-Cysteine => [Enzyme]-S-sulfanylcysteine. [Enzyme]-cysteine + L-Cysteine <=> [Enzyme]-S-sulfanylcysteine + L-Alanine (R07460, EC 2.8.1.7). Catalysed by cysteine desulfurase: A4G25_00480, A4G25_00900, A4G25_01300.
Octanoic acid => [Lipoyl-carrier protein E2]-N6-octanoyl-L-lysine. ATP + Octanoic acid + Lipoyl-carrier protein E2 <=> [Lipoyl-carrier protein E2]-N6-octanoyl-L-lysine + AMP + Diphosphate (R12429, EC 6.3.1.20). Catalysed by lipoate---protein ligase: A4G25_04710.
7,8-Dihydrobiopterin => Tetrahydrobiopterin. Tetrahydrobiopterin + NADP+ <=> 7,8-Dihydrobiopterin + NADPH + H+ (R11765, EC 1.5.1.3). Catalysed by dihydrofolate reductase: A4G25_02125.
THF-polyglutamate <=> THF-polyglutamate. ATP + THF-polyglutamate(n) + L-Glutamate <=> ADP + Orthophosphate + THF-polyglutamate(n+1) (R04241, EC 6.3.2.17). Catalysed by dihydrofolate synthase / folylpolyglutamate synthase: A4G25_01155.

Modules complete in this genome:
Riboflavin biosynthesis, plants and bacteria, GTP => riboflavin/FMN/FAD (M00125)
Adenine ribonucleotide biosynthesis, IMP => ADP,ATP (M00049)
Pyrimidine ribonucleotide biosynthesis, UMP => UDP/UTP,CDP/CTP (M00052)
C1-unit interconversion, prokaryotes (M00140)
NAD biosynthesis, aspartate => quinolinate => NAD (M00115)
Menaquinone biosynthesis, chorismate (+ polyprenyl-PP) => menaquinol (M00116)
Pantothenate biosynthesis, valine/L-aspartate => pantothenate (M00119)
Coenzyme A biosynthesis, pantothenate => CoA (M00120)
Lipoic acid biosynthesis, animals and bacteria, octanoyl-ACP => dihydrolipoyl-H => dihydrolipoyl-E2 (M00883)
Molybdenum cofactor biosynthesis, GTP => molybdenum cofactor (M00880)
Heme biosynthesis, bacteria, glutamyl-tRNA => coproporphyrin III => heme (M00926)
Pyridoxal phosphate biosynthesis, R5P + glyceraldehyde-3P + glutamine => pyridoxal-P (M00916)
